Path2Models BMID000000140948: Lipoic acid metabolism
Organism: Bifidobacterium longum (strain DJO10A)
2 reactions and 2 genes.
The model assigns no subsystems; reactions are grouped by the KEGG pathway of their KEGG reaction, so a group may be only a fragment of its pathway. Arrows are two-way because the pipeline did not curate directions.

1. R07771 (MNXR60509_i), EC 2.7.7.63
   AMP + a [lipoyl-carrier protein] N6-lipoyl-L-lysine <=> lipoyl-AMP(1-) + apoprotein  (intracellular)
   Genes: BLD_0980

2. ATP:lipoate adenylyltransferase (MNXR8719_i), EC 2.7.7.63
   H(+) + lipoate + ATP <=> diphosphate(3-) + lipoyl-AMP(1-)  (intracellular)
   Genes: BLD_0980 or MetaCyc_GJB4_1010_MONOMER